Lactobacillus crispatus strain VMC6 (Tjmoutinho/Lactobacillus): Primary bile acid biosynthesis
Organism: Lactobacillus crispatus
6 reactions and 3 genes.
The model file names no subsystems; reactions are grouped by the subsystem or pathway that their identifiers have in BiGG, VMH, KEGG or MetaCyc, so a group may be only a fragment of its pathway.

1. chenodeoxycholoyltaurine amidohydrolase, EC 3.5.1.24, 3.5.1.74
   H2O + Taurochenodeoxycholate ⇌ Taurine + Chenodiol  (cytosol)
   Genes: 47770_._30_._peg_._1890 or 47770_._30_._peg_._902

2. Taurocholate amidohydrolase, EC 3.5.1.24
   H2O + Taurocholate ⇌ Taurine + Cholate  (cytosol)
   Genes: 47770_._30_._peg_._1890 or 47770_._30_._peg_._902

3. Glycocholate amidohydrolase, EC 3.5.1.24
   H2O + Glycocholate ⇌ Glycine + Cholate  (cytosol)
   Genes: 47770_._30_._peg_._1890 or 47770_._30_._peg_._902

4. Glycochenodeoxycholate amidohydrolase, EC 3.5.1.24
   H2O + Glycochenodeoxycholate ⇌ Glycine + Chenodiol  (cytosol)
   Genes: 47770_._30_._peg_._1890 or 47770_._30_._peg_._902

5. 3alpha,7alpha,12alpha-trihydroxy-5beta-cholanoyl-CoA:propanoyl-CoA C-acyltransferase, EC 2.3.1.176
   Propionyl-CoA + Choloyl-CoA ⇌ CoA + 3alpha,7alpha,12alpha-Trihydroxy-5beta-24-oxocholestanoyl-CoA  (cytosol)
   Genes: 47770_._30_._peg_._2431

6. Propanoyl-CoA:acetyl-CoA C-acyltransferase, EC 2.3.1.176
   Propionyl-CoA + Chenodeoxycholoyl-CoA ⇌ CoA + 3alpha,7alpha-Dihydroxy-5beta-24-oxocholestanoyl-CoA  (cytosol)
   Genes: 47770_._30_._peg_._2431

Genes: 47770_._30_._peg_._1890, 47770_._30_._peg_._902, 47770_._30_._peg_._2431